# Cationic antimicrobial peptide (CAMP) resistance - Actinobacillus pleuropneumoniae AP76 (serotype 7)
KEGG pathway apa01503
Organism: Actinobacillus pleuropneumoniae AP76 (serotype 7) (Prokaryotes > Bacteria > other Gammaproteobacteria > Actinobacillus)
The steps and any description are KEGG's general ones. This genome's genes are matched to them by orthology.
Class: Human Diseases > Drug resistance: antimicrobial

Cationic antimicrobial peptides (CAMPs) play an important role in host defense against microbial infection and are key components of the innate immune response. These are found among all classes of life ranging from prokaryotes to humans. In addition to the natural peptides, thousands of synthetic variants have been produced. CAMPs weaken the integrity of the bacterial inner and outer membranes and subsequently kill bacterial cells. On the other hand, bacteria have developed a number of mechanisms against CAMPs. These resistance mechanisms include decreased affinity to CAMPs by substitution of anionic cell surface constituents with cationic molecules; biosynthesis and crosslinking of cell envelope components; external trapping mechanisms that bind or neutralize the CAMPs by direct secretion of proteins, or the release of CAMPs binding molecules from the host cell surface; membrane efflux pumps; and production of peptidases.

[Interactions and regulation (reference wiring, genes placed by orthology)]
- sapA binds sapB.
- APP7_0673 [cpxA] activates cpxR.
- cpxR induces expression of amiB and dsbA_2/dsbA.
- sapD binds sapB.
- sapF binds sapC.
- APP7_0630 [acrA] binds acrB.
- lpxA activates KDO2-lipid A.

[Genes]
- lpxA (APP7_0431): Acyl-[acyl-carrier-protein]--UDP-N-acetylglucosamine O-acyltransferase [K00677; EC 2.3.1.129]
- amiB (APP7_1194): putative N-acetylmuramoyl-L-alanine amidase AmiB precursor [K01448; EC 3.5.1.28]
- APP7_0630: membrane fusion protein, multidrug efflux system [K03585]
- dsbA_2 (APP7_1700): thiol disulfide oxidoreductase [K03673; EC 1.8.4.15]
- dsbA (APP7_1957): Thiol:disulfide interchange protein dsbA precursor [K03673; EC 1.8.4.15]
- APP7_0673: two-component sensor protein [K07640; EC 2.7.13.3]
- cpxR (APP7_0674): two-component system, OmpR family, response regulator CpxR [K07662]
- acrB (APP7_0632): multidrug efflux pump [K18138]
- sapA (APP7_0856): cationic peptide transport system substrate-binding protein [K19226]
- sapB (APP7_0855): cationic peptide transport system permease protein [K19227]
- sapC (APP7_0854): cationic peptide transport system permease protein [K19228]
- sapD (APP7_0853): cationic peptide transport system ATP-binding protein [K19229]
- sapF (APP7_1298): cationic peptide transport system ATP-binding protein [K19230]
